Pathway: Galactose metabolism - Mycobacterium tuberculosis variant bovis BCG ATCC 35743
KEGG pathway mbx00052
Organism: Mycobacterium tuberculosis variant bovis BCG ATCC 35743 (Prokaryotes > Bacteria > Actinomycetota > Mycobacterium)
Genes are placed on KEGG's reference pathway by orthology. The organism may not use every step.
Only part of this genome's gene assignments is listed here.
Class: Metabolism > Carbohydrate metabolism

[UDP-Gal biosynthesis, Gal => UDP-Gal (module M00554, complete in this genome)]
(1) alpha-D-Galactose => alpha-D-Galactose 1-phosphate. ATP + alpha-D-Galactose <=> ADP + alpha-D-Galactose 1-phosphate (R01092, EC 2.7.1.6). Catalysed by galactokinase: BCGT_0406.
(2) alpha-D-Galactose 1-phosphate <=> UDP-alpha-D-galactose. UDP-glucose + alpha-D-Galactose 1-phosphate <=> D-Glucose 1-phosphate + UDP-alpha-D-galactose (R00955, EC 2.7.7.12). Catalysed by UDPglucose--hexose-1-phosphate uridylyltransferase: BCGT_0405.

[UDP-Galf biosynthesis, UDP-Glc => UDP-Galf (module M01004, complete in this genome)]
(1) UDP-glucose <=> UDP-alpha-D-galactose (R00291, EC 5.1.3.2). Catalysed by UDP-glucose 4-epimerase: BCGT_0280, BCGT_3333, BCGT_3493.
(2) UDP-alpha-D-galactose <=> UDP-alpha-D-galactofuranose (R00505, EC 5.4.99.9). Catalysed by UDP-galactopyranose mutase: BCGT_3671.

[Further reactions]
* D-Tagatose 6-phosphate <=> D-Tagatose 1,6-bisphosphate. D-Tagatose 6-phosphate + ATP <=> D-Tagatose 1,6-bisphosphate + ADP (R03236, EC 2.7.1.11). Catalysed by 6-phosphofructokinase 2: BCGT_1848; ATP-dependent phosphofructokinase / diphosphate-dependent phosphofructokinase: BCGT_2853.
* D-Tagatose 6-phosphate <=> D-Tagatose 1,6-bisphosphate. CTP + D-Tagatose 6-phosphate <=> CDP + D-Tagatose 1,6-bisphosphate (R03237, EC 2.7.1.11). Catalysed by 6-phosphofructokinase 2: BCGT_1848.
* D-Tagatose 6-phosphate <=> D-Tagatose 1,6-bisphosphate. UTP + D-Tagatose 6-phosphate <=> UDP + D-Tagatose 1,6-bisphosphate (R03238, EC 2.7.1.11). Catalysed by 6-phosphofructokinase 2: BCGT_1848.
* D-Tagatose 6-phosphate <=> D-Tagatose 1,6-bisphosphate. ITP + D-Tagatose 6-phosphate <=> IDP + D-Tagatose 1,6-bisphosphate (R03239, EC 2.7.1.11). Catalysed by 6-phosphofructokinase 2: BCGT_1848.
* alpha-D-Glucose <=> alpha-D-Glucose 6-phosphate. ATP + alpha-D-Glucose <=> ADP + alpha-D-Glucose 6-phosphate (R01786, EC 2.7.1.2). Catalysed by glucokinase: BCGT_0439.
* Sucrose => D-Glucose + D-Fructose. Sucrose + H2O <=> D-Fructose + D-Glucose (R00801, EC 3.2.1.20). Catalysed by alpha-glucosidase: BCGT_2305.
* D-Glucose 1-phosphate <=> UDP-glucose. UTP + D-Glucose 1-phosphate <=> Diphosphate + UDP-glucose (R00289, EC 2.7.7.9). Catalysed by UTP--glucose-1-phosphate uridylyltransferase: BCGT_0809.
* D-Glucose 1-phosphate <=> alpha-D-Glucose 6-phosphate (R00959, EC 5.4.2.2). Catalysed by phosphoglucomutase: BCGT_2918.

[Modules complete in this genome]
* UDP-Gal biosynthesis, Gal => UDP-Gal (M00554)
* UDP-Galf biosynthesis, UDP-Glc => UDP-Galf (M01004)
